Reactions with no subsystem in Staphylococcus aureus M0326
Subsystem of AGORA2 Staphylococcus aureus M0326, a genome-scale metabolic model of Staphylococcus aureus M0326, version 2.01. It holds 15 reactions and 20 genes.

- ADP [cytosol] + 4 proton [extracellular space] + hydrogenphosphate [cytosol] -> ATP [cytosol] + Water [cytosol] + 3 proton [cytosol]. ATP synthase (four protons for one ATP) (EC 3.6.3.14), encoded by unknown gene and SYE_RS12515 and unknown genes and SYE_RS12510 and SYE_RS12525 and SYE_RS12530 and SYE_RS12520. MetaNetX MNXR81785.
- 2 proton [cytosol] + 0.5 O2 [cytosol] + Ubiquinol-8 [cytosol] -> Water [cytosol] + 2 proton [extracellular space] + Ubiquinone-8 [cytosol]. cytochrome oxidase bd (ubiquinol-8: 2 protons) (EC 1.10.3.14), encoded by 1157020.3.550.peg or 1157020.3.551.peg. MetaNetX MNXR55178.
- Hydrogen [cytosol] + 2 proton [cytosol] + Ubiquinone-8 [cytosol] -> 2 proton [extracellular space] + Ubiquinol-8 [cytosol]. hydrogenase (ubiquinone-8: 2 protons) (EC 1.12.99.6), encoded by unknown gene and SYE_RS06990 and unknown genes. MetaNetX MNXR69266.
- proton + Nicotinamide adenine dinucleotide - reduced + Ubiquinone-8 -> Nicotinamide adenine dinucleotide + Ubiquinol-8 in the cytosol. NADH dehydrogenase (ubiquinone-8 ) (EC 1.6.5.3), encoded by (SYE_RS06285 or SYE_RS06270) or SYE_RS17430. MetaNetX MNXR83430.
- 2 proton [cytosol] + Nitrate [cytosol] + Ubiquinol-8 [cytosol] -> Water [cytosol] + 2 proton [extracellular space] + Nitrite [cytosol] + Ubiquinone-8 [cytosol]. Nitrate reductase (Ubiquinol-8) (EC 1.7.99.4), encoded by 1157020.3.1909_3.peg or 1157020.3.1910_4.peg or 1157020.3.1911_2.peg or 1157020.3.1912_1.peg. MetaNetX MNXR55771.
- 5 proton + 3 Nicotinamide adenine dinucleotide - reduced + Nitrite -> 2 Water + 3 Nicotinamide adenine dinucleotide + Ammonium in the cytosol. nitrite Reductase (NADH) (EC 1.7.1.15), encoded by 1157020.3.1915_49.peg. MetaNetX MNXR83471.
- 5 proton + 3 Nicotinamide adenine dinucleotide phosphate - reduced + Nitrite -> 2 Water + 3 Nicotinamide adenine dinucleotide phosphate + Ammonium in the cytosol. Nitrite reductase (NADP) (EC 1.7.1.4), encoded by 1157020.3.1915_49.peg. MetaNetX MNXR83472.
- 4 proton [cytosol] + Menaquinol 8 [cytosol] + 0.5 O2 [cytosol] -> Water [cytosol] + 4 proton [extracellular space] + Menaquinone 8 [cytosol]. Cytochrome oxidase, proton pump (Menaquinol) (EC 1.10.3.12), encoded by 1157020.3.522_10.peg or 1157020.3.523_9.peg or 1157020.3.524_11.peg or 1157020.3.525_12.peg.
- proton + Menaquinone 8 + Nicotinamide adenine dinucleotide - reduced -> Menaquinol 8 + Nicotinamide adenine dinucleotide in the cytosol. NADH dehydrogenase (menaquinone-8 & 0 protons) (EC 1.6.5.3), encoded by (SYE_RS06270 or SYE_RS06285) or SYE_RS17430. MetaNetX MNXR83428.
- 2 proton [cytosol] + Menaquinol 8 [cytosol] + 0.5 O2 [cytosol] -> Water [cytosol] + 2 proton [extracellular space] + Menaquinone 8 [cytosol]. cytochrome oxidase bd (menaquinol-8: 2 protons) (EC 1.10.3.12), encoded by 1157020.3.550.peg or 1157020.3.551.peg. MetaNetX MNXR68616.
- 0.0079397 10-Formyltetrahydrofolate + 0.0079397 2-Demethylmenaquinone 8 + 0.0079397 5-Methyltetrahydrofolate + 0.0079397 acyl carrier protein + 0.0018061 Peptidoglycan polymer (n subunits) + 0.0079397 Adenosylcobalamin + 0.0018061 Anteisoheptadecanoyllipoteichoic acid (n=24), linked, unsubstituted + 0.0018061 Anteisoheptadecanoyllipoteichoic acid (n=24), linked, N-acetyl-D-glucosamine + 0.0018061 Anteisoheptadecanoyllipoteichoic acid (n=24), linked, D-alanine substituted + 0.0018061 Anteisoheptadecanoyllipoteichoic acid (n=24), linked, glucose substituted + 0.26756 L-alanine + 0.0079397 S-Adenosyl-L-methionine + 0.1934 L-arginine + 0.14833 L-asparagine + 0.14833 L-aspartate + 41.2914 ATP + 0.0079397 calcium(2+) + 0.0079397 Chloride + 0.0085871 cardiolipin (tetraoctadecanoyl, n-C18:0) + 0.0085871 cardiolipin (14-methyl-hexadecanoyl, anteiso-C17) + 0.0085871 cardiolipin (15-methyl-hexadecanoyl, iso-C17) + 0.0079397 Coenzyme A + 0.0079397 Co2+ + 0.026124 CTP + 0.0079397 Cu2+ + 0.056954 L-cysteine + 0.017847 dATP + 0.009031 dCTP + 0.009031 dGTP + DNA replication + 0.017847 dTTP + 0.0079397 Flavin adenine dinucleotide oxidized + 0.0079397 Fe2+ + 0.0079397 Fe3+ + 0.261 L-glutamine + 0.261 L-glutamate + 0.40933 Glycine + 0.0018061 glycerol teichoic acid (n=45), linked, unsubstituted + 0.0018061 glycerol teichoic acid (n=45), linked, D-ala substituted + 0.0018061 glycerol teichoic acid (n=45), linked, glucose substituted + 0.0079397 Reduced glutathione + 0.042403 GTP + 41.257 proton + 0.081948 L-histidine + 0.0018061 Isoheptadecanoyllipoteichoic acid (n=24), linked, unsubstituted + 0.0018061 Isoheptadecanoyllipoteichoic acid (n=24), linked, N-acetyl-D-glucosamine + 0.0018061 Isoheptadecanoyllipoteichoic acid (n=24), linked, D-alanine substituted + 0.0018061 Isoheptadecanoyllipoteichoic acid (n=24), linked, glucose substituted + 0.27043 L-isoleucine + 0.0079397 potassium + 0.34746 L-leucine + 0.3237 L-lysine + 0.1135 L-methionine + 0.0079397 magnesium + 0.0079397 Mn2+ + 0.0079397 Menaquinone 8 + 0.0079397 Nicotinamide adenine dinucleotide + 0.0079397 Nicotinamide adenine dinucleotide phosphate + 0.0085871 phosphatidylethanolamine (dioctadecanoyl, n-C18:0) + 0.0085871 Phosphatidylethanolamine (14-methyl-hexadecanoyl, anteiso-C17) + 0.0085871 Phosphatidylethanolamine (15-methyl-hexadecanoyl, iso-C17) + 0.0085871 Phosphatidylglycerol (dioctadecanoyl, n-C18:0) + 0.0085871 Phosphatidylglycerol (14-methyl-hexadecanoyl, anteiso-C17) + 0.0085871 Phosphatidylglycerol (15-methyl-hexadecanoyl, iso-C17) + 0.17619 L-phenylalanine + 0.0079397 Protoheme + 0.16103 L-proline + Protein biosynthesis + 0.0079397 Putrescine + 0.0079397 Pyridoxal 5-phosphate + 0.0079397 Ubiquinone-8 + 0.0079397 Riboflavin + RNA transcription + 0.21675 L-serine + 0.0079397 Siroheme + 0.0079397 sulfate + 0.0079397 Spermidine + 0.0018061 Stearoyllipoteichoic acid (n=24), linked, unsubstituted + 0.0018061 Stearoyllipoteichoic acid (n=24), linked, N-acetyl-D-glucosamine + 0.0018061 Stearoyllipoteichoic acid (n=24), linked, D-alanine substituted + 0.0018061 Stearoyllipoteichoic acid (n=24), linked, glucose substituted + 0.0018061 minor teichoic acid (acetylgalactosamine glucose phosphate, n=30) + 0.001806 teichuronic acid (GlcA + GalNac, 45 repeating unit) + 0.0079397 5,6,7,8-Tetrahydrofolate + 0.0079397 Thiamine diphosphate + 0.18684 L-threonine + 0.054496 L-tryptophan + 0.11104 L-tyrosine + 0.0018061 Undecaprenyl diphosphate + 0.001806 UDP-D-glucuronate + 0.028225 UTP + 0.30772 L-valine + 0.0079397 Zinc -> 0.0072242 Peptidoglycan polymer (n-1 subunits) + 41.257 ADP + 0.0079397 apoprotein + Produced biomass + 0.0079397 Cobinamide + 0.0079397 5,6-Dimethylbenzimidazole + 45.354 Water + 41.2491 hydrogenphosphate + 0.1849 Diphosphate in the cytosol. bio1, no gene assigned.
- 2 proton [cytosol] + Menaquinol 8 [cytosol] + Nitrate [cytosol] -> Water [cytosol] + 2 proton [extracellular space] + Menaquinone 8 [cytosol] + Nitrite [cytosol]. Nitrate reductase (Menaquinol-8) (EC 1.7.99.4), encoded by 1157020.3.1909_3.peg or 1157020.3.1910_4.peg or 1157020.3.1911_2.peg or 1157020.3.1912_1.peg. MetaNetX MNXR69545.
- proton + Menaquinol 8 + Trimethylamine N-oxide -> Water + Menaquinone 8 + trimethylamine in the cytosol. Trimethylamine N-oxide reductase (menaquinol 8) (EC 1.6.6.9), no gene assigned. MetaNetX MNXR26708.
- 2-Demethylmenaquinone 8 + proton + Nicotinamide adenine dinucleotide - reduced -> 2-Demethylmenaquinol 8 + Nicotinamide adenine dinucleotide in the cytosol. NADH dehydrogenase (demethylmenaquinone-8 & 0 protons) (EC 1.6.5.3), encoded by (SYE_RS06285 or SYE_RS06270) or SYE_RS17430. MetaNetX MNXR26765.
- 2-Demethylmenaquinol 8 + proton + Trimethylamine N-oxide -> 2-Demethylmenaquinone 8 + Water + trimethylamine in the cytosol. Trimethylamine N-oxide reductase (demethylmenaquinol 8) (EC 1.6.6.9), no gene assigned. MetaNetX MNXR26771.